Glyoxylate and dicarboxylate metabolism in Campylobacter rectus
Subsystem of 203.100 (emmamglass/PATHGENN), a genome-scale metabolic model of Campylobacter rectus. It holds 6 reactions and 17 genes.
The model file names no subsystems; reactions are grouped by the subsystem or pathway that their identifiers have in BiGG, VMH, KEGG or MetaCyc, so a group may be only a fragment of its pathway.
Gene identifiers with a prefix, such as crx:CRECT_1008, appear to be sequence matches in KEGG and can belong to other species.

- 2-Phosphoglycolate + H2O → Glycolate + Phosphate in the cytosol. Phosphoglycolate Phosphatase, Glyoxysomal (EC 3.1.3.18), encoded by crx:CRECT_1008 or crx:CRECT_0379.
- O2 + Glycolate → H2O2 + Glyoxalate in the cytosol. (S)-2-Hydroxy-Acid Oxidase (EC 1.1.3.15), encoded by bts:Btus_1991 or crx:CRECT_1827 or crx:CRECT_0817.
- NAD + Glycolate ⇌ NADH + Glyoxalate + H+ in the cytosol. Glycolate dehydrogenase (NAD) (EC 1.1.1.26, 1.1.1.29, 1.1.99.14), encoded by crx:CRECT_2259.
- Tartrate → H2O + Oxaloacetate in the cytosol. (R,R)-Tartrate Hydro-Lyase (Oxaloacetate-Forming) (EC 4.2.1.32), encoded by crx:CRECT_2016 or crx:CRECT_2015.
- H2O + 10-Formyltetrahydrofolate ⇌ Formate + H+ + Tetrahydrofolate in the cytosol. Formyltetrahydrofolate Hydrolase (EC 3.5.1.10), encoded by hdl:HALDL1_14705.
- NAD + Formate → NADH + CO2 in the cytosol. Nad+ Oxidoreductase (EC 1.17.1.9, 1.2.1.2), encoded by crx:CRECT_0708 or crx:CRECT_0286 or crx:CRECT_1021 or crx:CRECT_0707 or crx:CRECT_1022 or crx:CRECT_0285 or crx:CRECT_0334 or crx:CRECT_1407.